Sulfur metabolism - Mycobacterium tuberculosis 7199-99
KEGG pathway mtub00920
Organism: Mycobacterium tuberculosis 7199-99 (Prokaryotes > Bacteria > Actinomycetota > Mycobacterium)
The steps and any description are KEGG's general ones. This genome's genes are matched to them by orthology.
Only part of this genome's gene assignments is listed here.
Class: Metabolism > Energy metabolism

[Assimilatory sulfate reduction, sulfate => H2S (module M00176, complete in this genome)]
Step 1: Sulfate <=> Adenylyl sulfate. ATP + Sulfate <=> Diphosphate + Adenylyl sulfate (R00529, EC 2.7.7.4). Catalysed by bifunctional enzyme CysN/CysC: MT7199_1315; sulfate adenylyltransferase subunit 2: MT7199_1314.
Step 2: Adenylyl sulfate => 3'-Phosphoadenylyl sulfate. ATP + Adenylyl sulfate <=> ADP + 3'-Phosphoadenylyl sulfate (R00509, EC 2.7.1.25). Catalysed by bifunctional enzyme CysN/CysC: MT7199_1315.
Step 3: 3'-Phosphoadenylyl sulfate => Sulfite. Thioredoxin + 3'-Phosphoadenylyl sulfate <=> Thioredoxin disulfide + Sulfite + Adenosine 3',5'-bisphosphate (R02021, EC 1.8.4.8). Catalysed by phosphoadenosine phosphosulfate reductase: MT7199_2423.
Step 4: Sulfite <=> Hydrogen sulfide. Hydrogen sulfide + 6 Oxidized ferredoxin + 3 H2O <=> Sulfite + 6 Reduced ferredoxin + 6 H+ (R00859, EC 1.8.7.1). Catalysed by sulfite reductase (ferredoxin): sirA (MT7199_2422).

[Cysteine biosynthesis, serine => cysteine (module M00021, complete in this genome)]
Step 1: L-Serine => O-Acetyl-L-serine. L-Serine + Acetyl-CoA <=> O-Acetyl-L-serine + CoA (R00586, EC 2.3.1.30). Catalysed by serine O-acetyltransferase: cysE (MT7199_2366).
Step 2: O-Acetyl-L-serine + Hydrogen sulfide => L-Cysteine. O-Acetyl-L-serine + Hydrogen sulfide <=> L-Cysteine + Acetate (R00897, EC 2.5.1.47). Catalysed by cysteine synthase: MT7199_2365, MT7199_3748.

[Further reactions]
- 3'-Phosphoadenylyl sulfate => Adenylyl sulfate. 3'-Phosphoadenylyl sulfate + H2O <=> Adenylyl sulfate + Orthophosphate (R00508, EC 3.1.3.7). Catalysed by 3'(2'), 5'-bisphosphate nucleotidase: MT7199_2161; bifunctional oligoribonuclease and PAP phosphatase NrnA: MT7199_2869.
- Sulfite => Sulfate. Sulfite + Oxygen + H2O <=> Sulfate + Hydrogen peroxide (R00533, EC 1.8.3.1). Catalysed by sulfite oxidase: MT7199_1783.
- O-Succinyl-L-homoserine + Hydrogen sulfide => Succinate + L-Homocysteine. O-Succinyl-L-homoserine + Hydrogen sulfide <=> L-Homocysteine + Succinate (R01288, EC 2.5.1.48). Catalysed by cystathionine gamma-synthase: MT7199_1104.
- Hydrogen sulfide => Polysulfide. n Hydrogen sulfide + n Quinone <=> Polysulfide + n Hydroquinone (R10152, EC 1.8.5.4). Catalysed by sulfide:quinone oxidoreductase: MT7199_0337.
- Methanethiol => Dimethyl sulfide. S-Adenosyl-L-methionine + Methanethiol <=> S-Adenosyl-L-homocysteine + Dimethyl sulfide (R11546, EC 2.1.1.334). Catalysed by methanethiol S-methyltransferase: MT7199_3280.
- Thiosulfate => Sulfite. Thiosulfate + Cyanide ion <=> Sulfite + Thiocyanate (R01931, EC 2.8.1.1). Catalysed by thiosulfate/3-mercaptopyruvate sulfurtransferase: cysA2 (MT7199_0834), MT7199_2316, cysA2b (MT7199_3150), MT7199_3325.
- L-Homoserine => O-Succinyl-L-homoserine. Succinyl-CoA + L-Homoserine <=> CoA + O-Succinyl-L-homoserine (R01777, EC 2.3.1.46). Catalysed by homoserine O-acetyltransferase/O-succinyltransferase: MT7199_3388.

[Other genes on the map]
- MT7199_2428: putative SULFATE-TRANSPORT ATP-BINDING protein ABC TRANSPORTER CYSA1 [K02045; EC 7.3.2.3]
- cysT (MT7199_2430): putative SULFATE-TRANSPORT INTEGRAL MEMBRANE protein ABC TRANSPORTER CYST [K02046]
- MT7199_2429: putative SULFATE-TRANSPORT INTEGRAL MEMBRANE protein ABC TRANSPORTER CYSW [K02047]
- MT7199_2431: putative SULFATE-BINDING LIPOprotein SUBI [K23163]

[Modules complete in this genome]
- Cysteine biosynthesis, serine => cysteine (M00021)
- Assimilatory sulfate reduction, sulfate => H2S (M00176)
